480.269 (emmamglass/ProbioticsAndWomensHealth): Ubiquinone and other terpenoid-quinone biosynthesis
Organism: Moraxella catarrhalis
19 reactions and 16 genes.
The model file names no subsystems; reactions are grouped by the subsystem or pathway that their identifiers have in BiGG, VMH, KEGG or MetaCyc, so a group may be only a fragment of its pathway.
Gene identifiers with a prefix, such as gsn:YC6258_02578, appear to be sequence matches in KEGG and can belong to other species.

- 4-Hydroxybenzoyl-CoA + H2O => CoA + 4-Hydroxybenzoate + H+ in the cytosol. 4-Hydroxybenzoyl-CoA hydrolase (EC 3.1.2.23), encoded by gsn:YC6258_02578 or avn:Avin_36680.
- 4-Hydroxybenzoate + Farnesylfarnesylgeraniol => 3-Octaprenyl-4-hydroxybenzoate + PPi + H+ in the cytosol. All-Trans-Octaprenyl-Diphosphate:4-Hydroxybenzoate 3-Octaprenyltransferase (EC 2.5.1.-, 2.5.1.39), encoded by mct:MCR_1337.
- Polyprenyl diphosphate + 4-Hydroxybenzoate <=> 4-Hydroxy-3-polyprenylbenzoate + PPi + H+ in the cytosol. Polyisopentenylpyrolinate:4-hydroxybenzoate nonaprenyltransferase (EC 2.5.1.-, 2.5.1.39), encoded by mct:MCR_1337.
- 2-Octaprenylphenol + NADPH + O2 + H+ => 2-Octaprenyl-6-hydroxyphenol + H2O + NADP in the cytosol. rxn03394 (EC 1.14.13.-), encoded by mct:MCR_1487 or mcat:MC25239_01068.
- S-Adenosyl-L-methionine + 2-Octaprenyl-6-hydroxyphenol <=> 2-Octaprenyl-6-methoxyphenol + S-Adenosyl-homocysteine + H+ in the cytosol. S-Adenosyl-L-Methionine:3-(All-Trans-Octaprenyl)Benzene-1,2-Diol 2-O-Methyltransferase (EC 2.1.1.222), encoded by lcd:clem_07615 or mct:MCR_1825.
- 2-Polyprenyl-6-methoxy-1,4-benzoquinone + S-Adenosyl-L-methionine <=> 2-Polyprenyl-3-methyl-6-methoxy-1,4-benzoquinone + S-Adenosyl-homocysteine + H+ in the cytosol. R08774 (EC 2.1.1.201), encoded by mct:MCR_0635 or stea:C0679_08215.
- 2dmmq7 + S-Adenosyl-L-methionine <=> mql7 + S-Adenosyl-homocysteine + H+ in the cytosol. S-Adenosyl-L-Methione:Demethylmenaquinone Methyltransferase (EC 2.1.1.163), encoded by mct:MCR_0635 or stea:C0679_08215.
- Demethylmenaquinol + S-Adenosyl-L-methionine <=> Menaquinol + S-Adenosyl-homocysteine + H+ in the cytosol. S-adenosyl-L-methione:demethylmenaquinol methyltransferase (EC 2.1.1.163), encoded by mct:MCR_0635 or stea:C0679_08215.
- 2-Octaprenyl-3-methyl-5-hydroxy-6-methoxy-1,4-benzoquinone + S-Adenosyl-L-methionine <=> Ubiquinone-8 + S-Adenosyl-homocysteine + 3 H+ in the cytosol. R05614 (EC 2.1.1.64), encoded by lcd:clem_07615 or mct:MCR_1825.
- S-Adenosyl-L-methionine + 3-Polyprenylcatechol <=> 2-Polyprenyl-6-methoxyphenol + S-Adenosyl-homocysteine + H+ in the cytosol. S-Adenosyl-L-Methionine:3-Polyprenylcatechol 1-O-Methyltransferase; (EC 2.1.1.-, 2.1.1.222), encoded by lcd:clem_07615 or mct:MCR_1825.
- 2-Polyprenyl-3-methyl-5-hydroxy-6-methoxy-1,4-benzoquinone + S-Adenosyl-L-methionine <=> S-Adenosyl-homocysteine + Q in the cytosol. R08781 (EC 2.1.1.114, 2.1.1.64), encoded by lcd:clem_07615 or mct:MCR_1825.
- O2 + 2-Polyprenyl-6-methoxyphenol <=> 2-Polyprenyl-6-methoxy-1,4-benzoquinone + H2O in the cytosol. R08773 (EC 1.14.13.-), encoded by mct:MCR_1259.
- NADH + H+ + mql7 <=> NAD + Menaquinol in the cytosol. Nadh:Menaquinone Oxidoreductase (EC 1.6.5.2), encoded by dat:HRM2_16600 or mcs:DR90_434.
- 2-Polyprenylphenol + NADPH + O2 + H+ <=> 3-Polyprenylcatechol + H2O + NADP in the cytosol. 2-polyprenylphenol,NADPH:oxygen oxidoreductase (6-hydroxylating), encoded by mct:MCR_1487 or mcat:MC25239_01068.
- 2-Oxoglutarate + L-Tyrosine <=> p-hydroxyphenylpyruvate + L-Glutamate in the cytosol. Tyrosine Transaminase (EC 2.6.1.1, 2.6.1.5, 2.6.1.57), encoded by mcs:DR90_214 or mct:MCR_1818.
- O2 + p-hydroxyphenylpyruvate => Homogentisate + CO2 in the cytosol. 4-Hydroxyphenylpyruvate-Dioxygenase-Rxn.E (EC 1.13.11.27), encoded by mct:MCR_1012.
- 2-Octaprenyl-6-methoxy-1,4-benzoquinone + S-Adenosyl-L-methionine => 2-Octaprenyl-3-methyl-6-methoxy-1,4-benzoquinone + S-Adenosyl-homocysteine + H+ in the cytosol. rxn03397_c (EC 2.1.1.201), encoded by mct:MCR_0635 or stea:C0679_08215.
- Demethylphylloquinone + S-Adenosyl-L-methionine => Vitamin K1 + S-Adenosyl-homocysteine + H+ in the cytosol. rxn04674 (EC 2.1.1.163), encoded by mct:MCR_0635 or stea:C0679_08215.
- Chorismate => Pyruvate + 4-Hydroxybenzoate in the cytosol. chorismate pyruvate-lyase (4-hydroxybenzoate-forming) (EC 4.1.3.40), encoded by mct:MCR_1624.

Genes: gsn:YC6258_02578, avn:Avin_36680, mct:MCR_1487, mcat:MC25239_01068, mcs:DR90_214, mct:MCR_1818, mct:MCR_0635, stea:C0679_08215, mct:MCR_1012, dat:HRM2_16600, mcs:DR90_434, mct:MCR_1624, lcd:clem_07615, mct:MCR_1825, mct:MCR_1259, mct:MCR_1337